Glycolysis / Gluconeogenesis in Christensenella timonensis Marseille P2437
Subsystem of EMBL GEMs Christensenella timonensis Marseille P2437, a genome-scale metabolic model of Christensenella timonensis Marseille P2437. It holds 19 reactions and 33 genes.
The model file names no subsystems; reactions are grouped by the subsystem or pathway that their identifiers have in BiGG, VMH, KEGG or MetaCyc, so a group may be only a fragment of its pathway.

- Ethanol + NADP+ <=> Acetaldehyde + H+ + NADPH in the cytosol. Alcohol dehydrogenase (ethanol, NADP) (EC 1.1.1.1, 1.1.1.184, 1.1.1.2), encoded by WP_066645484.1.
- D-Glycerate 2-phosphate <=> H2O + Phosphoenolpyruvate in the cytosol. Enolase (EC 4.2.1.11), encoded by WP_074025783.1.
- ADP + H+ + Phosphoenolpyruvate => ATP + Pyruvate in the cytosol. Pyruvate kinase (EC 2.7.1.40), encoded by WP_066648333.1.
- L-Lactate + NAD+ <=> H+ + NADH + Pyruvate in the cytosol. L-lactate dehydrogenase (EC 1.1.1.27), encoded by WP_066648112.1.
- NAD+ + Dihydrolipolprotein => H+ + NADH + Lipoylprotein in the cytosol. Glycine-cleavage complex (EC 1.8.1.4), encoded by WP_066645922.1 and WP_066645923.1 and WP_066646473.1 and WP_066649763.1.
- ATP + D-Glucose => ADP + D-Glucose 6-phosphate + H+ in the cytosol. Hexokinase (D-glucose:ATP) (EC 2.7.1.2), encoded by WP_066647364.1 or WP_066648665.1 or WP_082903305.1 or WP_082903362.1.
- GTP + Oxaloacetate => CO2 + GDP + Phosphoenolpyruvate in the cytosol. PEPCK re (EC 4.1.1.32), encoded by WP_066645175.1.
- D-Glycerate 2-phosphate <=> 3-Phospho-D-glycerate in the cytosol. Phosphoglycerate mutase (EC 5.4.2.12), encoded by WP_066644821.1 or WP_066646422.1 or WP_082903400.1.
- 3-Phospho-D-glycerate + ATP <=> 3-Phospho-D-glyceroyl phosphate + ADP in the cytosol. Phosphoglycerate kinase (EC 2.7.2.3), encoded by WP_066644830.1.
- Glyceraldehyde 3-phosphate + NAD+ + Phosphate <=> 3-Phospho-D-glyceroyl phosphate + H+ + NADH in the cytosol. Glyceraldehyde-3-phosphate dehydrogenase (EC 1.2.1.59), encoded by WP_066646336.1.
- D-Fructose 1,6-bisphosphate <=> Dihydroxyacetone phosphate + Glyceraldehyde 3-phosphate in the cytosol. Fructose-bisphosphate aldolase (EC 4.1.2.13), encoded by WP_066644680.1 or WP_066646332.1.
- Dihydroxyacetone phosphate <=> Glyceraldehyde 3-phosphate in the cytosol. Triose-phosphate isomerase (EC 5.3.1.1), encoded by WP_066644827.1 or WP_066644830.1.
- D-Fructose 1,6-bisphosphate + H2O => D-Fructose 6-phosphate + Phosphate in the cytosol. Fructose-bisphosphatase (EC 3.1.3.11), encoded by WP_066645328.1.
- ATP + D-Fructose 6-phosphate => ADP + D-Fructose 1,6-bisphosphate + H+ in the cytosol. Phosphofructokinase (EC 2.7.1.11), encoded by WP_066644766.1 or WP_066647346.1 or WP_066648777.1.
- Glycogen => Branching glycogen in the cytosol. 1,4-alpha-glucan branching enzyme (glycogen -> bglycogen) (EC 2.4.1.18), encoded by WP_082903381.1.
- Branching glycogen + Phosphate => D-Glucose 1-phosphate in the cytosol. Glycogen phosphorylase (EC 2.4.1.1), encoded by WP_066645430.1 or WP_066646928.1.
- ATP + D-Glucose 1-phosphate + H+ => ADPglucose + Diphosphate in the cytosol. Glucose-1-phosphate adenylyltransferase (EC 2.7.7.27), encoded by WP_066646919.1 or WP_066646921.1 or WP_066648468.1.
- ADPglucose => ADP + Glycogen + H+ in the cytosol. Glycogen synthase (ADPGlc) (EC 2.4.1.21), encoded by WP_066646370.1 or WP_066646924.1.
- Glycogen + Phosphate => D-Glucose 1-phosphate in the cytosol. Glycogen phosphorylase, encoded by WP_066645430.1 or WP_066646928.1 or WP_082903381.1.

Genes: WP_066645484.1, WP_074025783.1, WP_066644680.1, WP_066646332.1, WP_066645328.1, WP_066646336.1, WP_066645922.1, WP_066645923.1, WP_066646473.1, WP_066649763.1, WP_082903381.1, WP_066645430.1, WP_066646928.1, WP_066646370.1, WP_066646924.1, WP_066646919.1, WP_066646921.1, WP_066648468.1, WP_066647364.1, WP_066648665.1, WP_082903305.1, WP_082903362.1, WP_066648112.1, WP_066645175.1, WP_066644766.1, WP_066647346.1, WP_066648777.1, WP_066644830.1, WP_066644821.1, WP_066646422.1, WP_082903400.1, WP_066648333.1, WP_066644827.1